AGORA2 Salmonella enterica subsp enterica serovar Agona str 21 H 10: Tryptophan metabolism
Organism: Salmonella enterica subsp enterica serovar Agona str 21 H 10
16 reactions and 26 genes.

- 5-hydroxy-L-tryptophan + proton -> Carbon dioxide + Serotonin in the cytosol. 5-Hydroxy-L-Tryptophan Decarboxy-Lyase (EC 4.1.1.28), encoded by SA21_RS22975 or WP_001005548.1.
- 5-hydroxykynurenine + proton -> 5-Hydroxykynurenamine + Carbon dioxide in the cytosol. 5-Hydroxykynurenamine Decarboxy-Lyase (EC 4.1.1.28), encoded by SA21_RS22975 or WP_001005548.1.
- 2 Acetyl-CoA <-> Acetoacetyl-CoA + Coenzyme A in the cytosol. Acetyl Coenzyme A C-Acetyltransferase (EC 2.3.1.9), encoded by (WP_001248128.1 or WP_000438781.1 or SA21_RS23500 or SA21_RS22380) or (SA21_RS23500 or SA21_RS07980 or SA21_RS22380 or WP_000665980.1).
- chorismate + L-glutamine -> anthranilate + L-glutamate + proton + Pyruvate in the cytosol. anthranilate synthase (EC 4.1.3.27), encoded by 1265650.3.2694_1.peg or 1265650.3.2695_2_5.peg.
- anthranilate + 5-Phospho-alpha-D-ribose 1-diphosphate -> Diphosphate + N-(5-Phospho-D-ribosyl)anthranilate in the cytosol. anthranilate phosphoribosyltransferase (EC 2.4.2.18), encoded by 1265650.3.2695_2_5.peg.
- N-(5-Phospho-D-ribosyl)anthranilate <-> 1-(2-Carboxyphenylamino)-1-deoxy-D-ribulose 5-phosphate in the cytosol. phosphoribosylanthranilate isomerase (EC 5.3.1.24), encoded by 1265650.3.2696_9_6.peg.
- 1-(2-Carboxyphenylamino)-1-deoxy-D-ribulose 5-phosphate + proton -> C-(3-Indolyl)-glycerol 3-phosphate + Carbon dioxide + Water in the cytosol. indole-3-glycerol-phosphate synthase (EC 4.1.1.48), encoded by 1265650.3.2696_9_6.peg.
- C-(3-Indolyl)-glycerol 3-phosphate + L-serine -> Glyceraldehyde 3-phosphate + Water + L-tryptophan in the cytosol. tryptophan synthase (indoleglycerol phosphate) (EC 4.2.1.20), encoded by 1265650.3.2697_11.peg or 1265650.3.2698_10.peg.
- C-(3-Indolyl)-glycerol 3-phosphate <-> Glyceraldehyde 3-phosphate + Indole in the cytosol. (1S,2R)-1-C-(indol-3-yl)glycerol 3-phosphate (EC 4.2.1.20), encoded by (SA21_RS19020 and SA21_RS19025) or SA21_RS17660.
- Indole + L-serine -> Water + L-tryptophan in the cytosol. tryptophan synthase (indole) (EC 4.2.1.122, 4.2.1.20), encoded by (SA21_RS19020 and SA21_RS19025) or SA21_RS17660.
- proton + L-tryptophan -> Carbon dioxide + Tryptamine in the cytosol. L-Tryptophan Decarboxy-Lyase (EC 4.1.1.28), encoded by WP_001005548.1 or SA21_RS22975.
- chorismate + Ammonium -> anthranilate + Water + proton + Pyruvate in the cytosol. anthranilate synthase 2 (EC 4.1.3.27), encoded by (SA21_RS19010 and SA21_RS19005) or SA21_RS17680.
- 5-(beta-Formylethyl)-4,6-dihydroxypicolinate + Water + Nicotinamide adenine dinucleotide phosphate <-> 5-(beta-Carboxyethyl)-4,6-dihydroxypicolinate + 2 proton + Nicotinamide adenine dinucleotide phosphate - reduced in the cytosol. 5-(2-Formylethyl)-4,6-dihydroxypicolinate: NADP+ Oxidoreductase, encoded by SA21_RS10800 or WP_000799940.1 or WP_001289141.1.
- 5-(beta-Formylethyl)-4,6-dihydroxypicolinate + Water + Nicotinamide adenine dinucleotide <-> 5-(beta-Carboxyethyl)-4,6-dihydroxypicolinate + 2 proton + Nicotinamide adenine dinucleotide - reduced in the cytosol. 5-(2-Formylethyl)-4,6-dihydroxypicolinate: NAD+ Oxidoreductase, encoded by WP_001289141.1 or WP_000799940.1 or SA21_RS10800.
- 2 3-hydroxyanthranilate + 4 O2 -> Cinnavalininate + 2 Hydrogen peroxide + 4 proton + 2 superoxide in the cytosol. Catalase (EC 1.11.1.6), encoded by SA21_RS19910 or WP_000019105.1 or SA21_RS22945.
- cis,cis-2-amino-3-(3-oxoprop-1-enyl)but-2-enedioate + proton -> 2-aminomuconate 6-semialdehyde(1-) + Carbon dioxide in the cytosol. Picolinic Acid Decarboxylase (EC 4.1.1.45), encoded by WP_001265689.1.

Genes: SA21_RS22975, WP_001005548.1, WP_001248128.1, WP_000438781.1, SA21_RS23500, SA21_RS22380, SA21_RS07980, WP_000665980.1, 1265650.3.2695_2_5.peg, 1265650.3.2694_1.peg, SA21_RS19010, SA21_RS19005, SA21_RS17680, SA21_RS10800, WP_000799940.1, WP_001289141.1, SA21_RS19910, WP_000019105.1, SA21_RS22945, 1265650.3.2696_9_6.peg, WP_001265689.1, 1265650.3.2697_11.peg, 1265650.3.2698_10.peg, SA21_RS19020, SA21_RS19025, SA21_RS17660